AGORA2 Enterococcus faecium UAA1007: genome-scale metabolic model of Enterococcus faecium UAA1007 (version 2.01)
AGORA2 reconstructs the metabolism of human-associated microbes: drafts from KBase/ModelSEED refined with the DEMETER pipeline (Heinken et al. 2023, PMID 36658342).

The model has 1087 reactions, 965 metabolites and 752 genes. Metabolites by compartment: cytosol 815, extracellular space 150.

Subsystems (reactions, genes):
- Exchange/demand reaction: 163, 113
- Transport, extracellular: 158, 183
- Glycerophospholipid metabolism: 112, 21
- Fatty acid synthesis: 101, 7
- Nucleotide interconversion: 61, 32
- Cell wall biosynthesis: 57, 26
- Glycolysis/gluconeogenesis: 29, 42
- Pentose phosphate pathway: 25, 24
- Pyrimidine synthesis: 22, 16
- Ubiquinone and other terpenoid-quinone biosynthesis: 20, 3
- Pyruvate metabolism: 18, 20
- Peptide metabolism: 18, 3
- Fructose and mannose metabolism: 14, 14
- Pentose and glucuronate interconversions: 13, 14
- Arginine and proline metabolism: 12, 13
- Methionine and cysteine metabolism: 12, 18
- Terpenoid backbone biosynthesis: 12, 5
- Aminosugar metabolism: 11, 11
- Purine synthesis: 11, 12
- Phenylalanine metabolism: 11, 14
- Folate metabolism: 11, 14
- Galactose metabolism: 10, 9
- NAD metabolism: 10, 8
- CoA synthesis: 9, 11
- Starch and sucrose metabolism: 9, 10
- Glycine, serine, alanine, and threonine metabolism: 8, 8
- Lysine metabolism: 7, 6
- Purine catabolism: 7, 6
- Valine, leucine, and isoleucine metabolism: 7, 4
- Plant polysaccharide degradation: 7, 3
- Pyrimidine catabolism: 7, 6
- Citric acid cycle: 7, 6
- Vitamin B12 metabolism: 6, 0
- Alanine and aspartate metabolism: 6, 8
- Reactions with no subsystem: 6, 6
- Tyrosine metabolism: 5, 8
- Glutamate metabolism: 5, 5
- Squalene and cholesterol synthesis: 5, 5
- Thiamine metabolism: 5, 6
- Propanoate metabolism: 4, 4
- Nucleotide salvage pathway: 4, 4
- Glutathione metabolism: 4, 5
- Drug metabolism: 4, 2
- Cholesterol metabolism: 4, 4
- Vitamin B6 metabolism: 4, 5
- Vitamin B2 metabolism: 4, 5
- Bile acid metabolism: 4, 3
- Glyoxylate and dicarboxylate metabolism: 3, 2
- Inositol phosphate metabolism: 3, 1
- ROS detoxification: 3, 3
- Benzoate degradation: 2, 2
- Butanoate metabolism: 2, 1
- Fatty acid oxidation: 2, 4
- Nucleotide sugar metabolism: 2, 3
- Urea cycle: 2, 1
- Lipopolysaccharide biosynthesis: 2, 2
- Others: 2, 5
- Phosphonate and phosphinate metabolism: 1, 1
- Ascorbate and aldarate metabolism: 1, 1
- Biotin metabolism: 1, 3
- Heme synthesis: 1, 1
- Heparan sulfate degradation: 1, 2
- tRNA Charging: 1, 1
- Miscellaneous: 1, 0
- Histidine metabolism: 1, 1
- Selenoamino acid metabolism: 1, 1
- Biosynthesis of siderophore group nonribosomal peptides: 1, 2
- Aminophosphonate metabolism: 1, 2
- Oxidative phosphorylation: 1, 1
- Lipoate metabolism: 1, 1
- Sulfur metabolism: 1, 2
- Unassigned: 1, 3